Organism: Bacteroides ovatus SD CMC 3f
Category: Metabolite Pathway / Metabolic
Propagated by homology from SMP0000957

Description:
Starting from L-threonine, this compound is deaminated through a threonine deaminase resulting in a hydrogen ion, a water molecule and a (2z)-2-aminobut-2-enoate. The latter compound then isomerizes to a 2-iminobutanoate, This compound then reacts spontaneously with hydrogen ion and a water molecule resulting in a ammonium and a 2-Ketobutyric acid. The latter compound interacts with CoA through a pyruvate formate-lyase / 2-ketobutyrate formate-lyase resulting in a formic acid and a propionyl-CoA. Propionyl-CoA can then be processed either into a 2-methylcitric acid or into a propanoyl phosphate. Propionyl-CoA interacts with oxalacetic acid and a water molecule through a 2-methylcitrate synthase resulting in a hydrogen ion, a CoA and a 2-Methylcitric acid.The latter compound is dehydrated through a 2-methylcitrate dehydratase resulting in a water molecule and cis-2-methylaconitate. The latter compound is then dehydrated by a bifunctional aconitate hydratase 2 and 2-methylisocitrate dehydratase resulting in a water molecule and methylisocitric acid. The latter compound is then processed by 2-methylisocitrate lyase resulting in a release of succinic acid and pyruvic acid. Succinic acid can then interact with a propionyl-CoA through a propionyl-CoA:succinate CoA transferase resulting in a propionic acid and a succinyl CoA. Succinyl-CoA is then isomerized through a methylmalonyl-CoA mutase resulting in a methylmalonyl-CoA. This compound is then decarboxylated through a methylmalonyl-CoA decarboxylase resulting in a release of Carbon dioxide and Propionyl-CoA. Propionyl-CoA interacts with a phosphate through a phosphate acetyltransferase / phosphate propionyltransferase resulting in a CoA and a propanoyl phosphate. Propionyl-CoA can react with a phosphate through a phosphate acetyltransferase / phosphate propionyltransferase resulting in a CoA and a propanoyl phosphate. The latter compound is then dephosphorylated through a ADP driven acetate kinase/propionate kinase protein complex resulting in an ATP and Propionic acid. Propionic acid can be processed by a reaction with CoA through a ATP-driven propionyl-CoA synthetase resulting in a pyrophosphate, an AMP and a propionyl-CoA.

Pathway: Propanoate Metabolism (SMP0446356)